A KEGG organism pathway
Organism: Francisella uliginis (Prokaryotes > Bacteria > other Gammaproteobacteria > Francisella) (part 2 of 2)
Projected from a reference pathway through KEGG orthologs, so not all of it need apply to this organism.

Further reactions:
  Anthraniloyl-CoA <=> 2-Methylquinolin-4-ol. Anthraniloyl-CoA + 2 Malonyl-CoA <=> 2-Methylquinolin-4-ol + 3 CO2 + 3 CoA (R12049, EC 2.3.1.-). Catalysed by acyl carrier protein: F7310_07345, F7310_08730, F7310_08735.
  Indoleglycerol phosphate <=> Indole. Indoleglycerol phosphate <=> Indole + D-Glyceraldehyde 3-phosphate (R02340, EC 4.2.1.20). Catalysed by tryptophan synthase alpha chain: F7310_09910; tryptophan synthase beta chain: F7310_09905.
  L-Methionine <=> S-Adenosyl-L-methionine. Orthophosphate + Diphosphate + S-Adenosyl-L-methionine <=> ATP + L-Methionine + H2O (R00177, EC 2.5.1.6). Catalysed by S-adenosylmethionine synthetase: F7310_08960.
  Fe-coproporphyrin III <=> Heme. Fe-coproporphyrin III + 2 S-Adenosyl-L-methionine <=> Heme + 2 CO2 + 2 5'-Deoxyadenosine + 2 L-Methionine (R12002, EC 1.3.98.6). Catalysed by AdoMet-dependent heme synthase: F7310_06050.
  L-Arogenate <=> L-Phenylalanine. L-Arogenate <=> L-Phenylalanine + H2O + CO2 (R00691, EC 4.2.1.51, 4.2.1.91). Catalysed by cyclohexadienyl dehydratase: F7310_00985; prephenate dehydratase: F7310_03800.
  L-Lysine <=> Cadaverine. L-Lysine <=> Cadaverine + CO2 (R00462, EC 4.1.1.18). Catalysed by lysine decarboxylase: F7310_08080.
  Cadaverine => N-Hydroxycadaverine. Cadaverine + FADH2 + Oxygen <=> N-Hydroxycadaverine + FAD + H2O (R13598, EC 1.14.13.-). Catalysed by putrescine/cadaverine/1,3-diaminopropane N-hydroxylase: F7310_09605.
  L-Glutamate + L-Cysteine => gamma-L-Glutamyl-L-cysteine. ATP + L-Glutamate + L-Cysteine <=> ADP + Orthophosphate + gamma-L-Glutamyl-L-cysteine (R00894, EC 6.3.2.2). Catalysed by glutamate---cysteine ligase: F7310_01505.
  trans,trans-Farnesyl diphosphate <=> di-trans,poly-cis-Undecaprenyl diphosphate. trans,trans-Farnesyl diphosphate + 8 Isopentenyl diphosphate <=> di-trans,poly-cis-Undecaprenyl diphosphate + 8 Diphosphate (R06447, EC 2.5.1.31). Catalysed by undecaprenyl diphosphate synthase: F7310_01215.
  trans,trans-Farnesyl diphosphate <=> all-trans-Octaprenyl diphosphate. trans,trans-Farnesyl diphosphate + 5 Isopentenyl diphosphate <=> all-trans-Octaprenyl diphosphate + 5 Diphosphate (R09248, EC 2.5.1.90). Catalysed by octaprenyl-diphosphate synthase: F7310_05735.
  Acyl-carrier protein + Malonyl-CoA <=> Malonyl-[acyl-carrier protein]. Malonyl-CoA + Acyl-carrier protein <=> CoA + Malonyl-[acyl-carrier protein] (R01626, EC 2.3.1.39). Catalysed by [acyl-carrier-protein] S-malonyltransferase: F7310_07335, F7310_08015.
  Acetyl-CoA <=> Malonyl-CoA. ATP + Acetyl-CoA + HCO3- <=> ADP + Orthophosphate + Malonyl-CoA (R00742, EC 6.4.1.2). Catalysed by acetyl-CoA carboxylase, biotin carboxylase subunit: F7310_02970; acetyl-CoA carboxylase carboxyl transferase subunit alpha: F7310_08505; acetyl-CoA carboxylase carboxyl transferase subunit beta: F7310_01480; acetyl-CoA carboxylase biotin carboxyl carrier protein: F7310_02975.
  Acetate <=> Acetyl-CoA. ATP + Acetate + CoA <=> AMP + Diphosphate + Acetyl-CoA (R00235, EC 6.2.1.1). Catalysed by acetyl-CoA synthetase: F7310_04570.
  Propanoyl-CoA + Acetyl-CoA <=> 2-Methylacetoacetyl-CoA. Propanoyl-CoA + Acetyl-CoA <=> CoA + 2-Methylacetoacetyl-CoA (R00927, EC 2.3.1.16). Catalysed by acetyl-CoA acyltransferase: F7310_02760.
  cis-beta-D-Glucosyl-2-hydroxycinnamate <=> cis-2-Hydroxycinnamate. cis-beta-D-Glucosyl-2-hydroxycinnamate + H2O <=> cis-2-Hydroxycinnamate + D-Glucose (R04998, EC 3.2.1.21). Catalysed by beta-glucosidase: F7310_05320.
  Malonyl-CoA <=> Dodecanoyl-[acyl-carrier protein]. Malonyl-CoA + Acetyl-CoA <=> Dodecanoyl-[acyl-carrier protein] (R11671). Catalysed by 3-oxoacyl-[acyl-carrier protein] reductase: F7310_07340, F7310_08705; enoyl-[acyl-carrier protein] reductase I: F7310_06865; [acyl-carrier-protein] S-malonyltransferase: F7310_07335, F7310_08015.
  L-Aspartate <=> Oxaloacetate. L-Aspartate + 2-Oxoglutarate <=> Oxaloacetate + L-Glutamate (R00355, EC 2.6.1.1). Catalysed by aspartate aminotransferase: F7310_02210, F7310_05610.
  Oxaloacetate <=> Phosphoenolpyruvate. ATP + Oxaloacetate <=> ADP + Phosphoenolpyruvate + CO2 (R00341, EC 4.1.1.49). Catalysed by phosphoenolpyruvate carboxykinase (ATP): F7310_07845.
  Pyruvate <=> Phosphoenolpyruvate. ATP + Pyruvate <=> ADP + Phosphoenolpyruvate (R00200, EC 2.7.1.40). Catalysed by pyruvate kinase: F7310_07295.
  Pyruvate <=> Acetyl-CoA. Pyruvate + CoA + NAD+ <=> Acetyl-CoA + CO2 + NADH + H+ (R00209, EC 1.2.1.104). Catalysed by pyruvate dehydrogenase E1 component: F7310_08315; dihydrolipoyl dehydrogenase: F7310_08305; pyruvate dehydrogenase E2 component (dihydrolipoyllysine-residue acetyltransferase): F7310_08310.
  Sinapyl alcohol <=> Syringyl lignin (R03919, EC 1.11.1.21). Catalysed by catalase-peroxidase: F7310_07155.
  L-Tyrosine <=> 3-(4-Hydroxyphenyl)pyruvate. L-Tyrosine + 2-Oxoglutarate <=> 3-(4-Hydroxyphenyl)pyruvate + L-Glutamate (R00734, EC 2.6.1.1, 2.6.1.9). Catalysed by aspartate aminotransferase: F7310_02210, F7310_05610; histidinol-phosphate aminotransferase: F7310_06410.
  Coniferyl alcohol <=> Guaiacyl lignin (R02596, EC 1.11.1.21). Catalysed by catalase-peroxidase: F7310_07155.
  4-Coumaryl alcohol <=> p-Hydroxyphenyl lignin (R04007, EC 1.11.1.21). Catalysed by catalase-peroxidase: F7310_07155.
  Dimethylallyl diphosphate <=> tRNA containing 6-isopentenyladenosine. Dimethylallyl diphosphate + tRNA adenine <=> Diphosphate + tRNA containing 6-isopentenyladenosine (R01122, EC 2.5.1.75). Catalysed by tRNA dimethylallyltransferase: F7310_04055.
  Dimethylallyl diphosphate <=> 1-Hydroxy-2-methyl-2-butenyl 4-diphosphate. Dimethylallyl diphosphate + 2 Oxidized ferredoxin + H2O <=> 1-Hydroxy-2-methyl-2-butenyl 4-diphosphate + 2 Reduced ferredoxin + 2 H+ (R08210, EC 1.17.7.4). Catalysed by 4-hydroxy-3-methylbut-2-en-1-yl diphosphate reductase: F7310_01955.
  6-Amino-6-deoxyfutalosine <=> Dehypoxanthine futalosine. 6-Amino-6-deoxyfutalosine + H2O <=> Dehypoxanthine futalosine + Adenine (R10668, EC 3.2.2.30). Catalysed by adenosylhomocysteine/aminodeoxyfutalosine nucleosidase: F7310_08165.
  Menaquinone <=> Menaquinol. Menaquinone + H+ + NADH <=> Menaquinol + NAD+ (R02964, EC 1.6.5.2). Catalysed by NAD(P)H dehydrogenase (quinone): F7310_00960.
  Phylloquinol <=> Phylloquinone. Phylloquinone + NADH + H+ <=> Phylloquinol + NAD+ (R03816, EC 1.6.5.2). Catalysed by NAD(P)H dehydrogenase (quinone): F7310_00960.
  (S)-2-Acetolactate <=> (R)-Acetoin. (S)-2-Acetolactate <=> (R)-Acetoin + CO2 (R02948, EC 4.1.1.5). Catalysed by acetolactate decarboxylase: F7310_03435.
  2-Oxoglutarate <=> Succinyl-CoA. 2-Oxoglutarate + CoA + NAD+ <=> Succinyl-CoA + CO2 + NADH + H+ (R08549, EC 1.2.1.105). Catalysed by 2-oxoglutarate dehydrogenase E1 component: F7310_09340; dihydrolipoyl dehydrogenase: F7310_08305; 2-oxoglutarate dehydrogenase E2 component (dihydrolipoamide succinyltransferase): F7310_09335.
  L-Glutamate <=> N-Acetyl-L-glutamate. Acetyl-CoA + L-Glutamate <=> CoA + N-Acetyl-L-glutamate (R00259, EC 2.3.1.1). Catalysed by glutamate N-acetyltransferase / amino-acid N-acetyltransferase: F7310_01420.
  N-Acetyl-L-glutamate <=> N-Acetyl-L-glutamate 5-phosphate. ATP + N-Acetyl-L-glutamate <=> ADP + N-Acetyl-L-glutamate 5-phosphate (R02649, EC 2.7.2.8). Catalysed by acetylglutamate kinase: F7310_01415.
  L-Glutamate + L-Aspartate 4-semialdehyde <=> 2-Oxoglutarate + L-2,4-Diaminobutanoate (R06977, EC 2.6.1.76). Catalysed by diaminobutyrate-2-oxoglutarate transaminase: F7310_09590.
  Links L-2,4-Diaminobutanoate and 1,3-Diaminopropane. L-2,4-Diaminobutanoate <=> 1,3-Diaminopropane + CO2 (R07650, EC 4.1.1.86). Catalysed by L-2,4-diaminobutyrate decarboxylase: F7310_09595.
  Uroporphyrinogen I <=> Coproporphyrinogen I. Uroporphyrinogen I <=> Coproporphyrinogen I + 4 CO2 (R04972, EC 4.1.1.37). Catalysed by uroporphyrinogen decarboxylase: F7310_09495.
  Heme <=> Heme O. Heme + H2O + trans,trans-Farnesyl diphosphate <=> Heme O + Diphosphate (R07411, EC 2.5.1.141). Catalysed by heme o synthase: F7310_01030.
  3-Phospho-D-glycerate <=> 3-Phospho-D-glyceroyl phosphate. ATP + 3-Phospho-D-glycerate <=> ADP + 3-Phospho-D-glyceroyl phosphate (R01512, EC 2.7.2.3). Catalysed by phosphoglycerate kinase: F7310_07300.
  3-Phospho-D-glycerate <=> 3-Phosphonooxypyruvate. 3-Phospho-D-glycerate + NAD+ <=> 3-Phosphonooxypyruvate + NADH + H+ (R01513, EC 1.1.1.95). Catalysed by D-3-phosphoglycerate dehydrogenase / 2-oxoglutarate reductase: F7310_03615.
  L-Serine <=> Pyruvate. L-Serine <=> Pyruvate + Ammonia (R00220, EC 4.3.1.17). Catalysed by L-serine dehydratase: F7310_03810.
  L-Serine <=> O-Phospho-L-serine. O-Phospho-L-serine + H2O <=> L-Serine + Orthophosphate (R00582, EC 3.1.3.3). Catalysed by phosphoserine phosphatase: F7310_03770.
  O-Phospho-L-serine <=> 3-Phosphonooxypyruvate. O-Phospho-L-serine + 2-Oxoglutarate <=> 3-Phosphonooxypyruvate + L-Glutamate (R04173, EC 2.6.1.52). Catalysed by phosphoserine aminotransferase: F7310_05805.
  L-Cystathionine <=> L-Cysteine. L-Cystathionine + H2O <=> L-Cysteine + Ammonia + 2-Oxobutanoate (R01001, EC 4.4.1.1). Catalysed by cystathionine gamma-lyase: F7310_00645.
  2-(2'-Methylthio)ethylmalic acid <=> 3-(2'-Methylthio)ethylmalic acid (R08620, EC 4.2.1.170). Catalysed by 3-isopropylmalate/(R)-2-methylmalate dehydratase large subunit: F7310_00265.
  2-Oxo-5-methylthiopentanoic acid <=> Homomethionine. 2-Oxo-5-methylthiopentanoic acid + L-Amino acid <=> Homomethionine + 2-Oxo acid (R08622, EC 2.6.1.-). Catalysed by branched-chain amino acid aminotransferase: F7310_00275.
  L-Homocysteine <=> L-Methionine. Betaine + L-Homocysteine <=> N,N-Dimethylglycine + L-Methionine (R02821, EC 2.1.1.5). Catalysed by betaine-homocysteine S-methyltransferase: F7310_00640.
  D-Glycerate <=> 2-Phospho-D-glycerate. D-Glycerate + ATP <=> 2-Phospho-D-glycerate + ADP (R08572, EC 2.7.1.165). Catalysed by glycerate 2-kinase: F7310_03720.
  2-Phospho-D-glycerate <=> Phosphoenolpyruvate. 2-Phospho-D-glycerate <=> Phosphoenolpyruvate + H2O (R00658, EC 4.2.1.11). Catalysed by enolase 1/2/3: F7310_03290.
  2-Phospho-D-glycerate <=> 3-Phospho-D-glycerate (R01518, EC 5.4.2.12). Catalysed by 2,3-bisphosphoglycerate-independent phosphoglycerate mutase: F7310_07085.
  Ammonia <=> L-Glutamine. L-Glutamine + H2O <=> L-Glutamate + Ammonia (R00256, EC 3.5.1.2, 6.3.5.5). Catalysed by glutaminase: F7310_00870; carbamoyl-phosphate synthase large subunit: F7310_00145; carbamoyl-phosphate synthase small subunit: F7310_00150.
  L-Proline <=> (S)-1-Pyrroline-5-carboxylate. L-Proline + NAD+ <=> (S)-1-Pyrroline-5-carboxylate + NADH + H+ (R01248, EC 1.5.1.2). Catalysed by pyrroline-5-carboxylate reductase: F7310_02610.
  L-Proline <=> (S)-1-Pyrroline-5-carboxylate. L-Proline + NADP+ <=> (S)-1-Pyrroline-5-carboxylate + NADPH + H+ (R01251, EC 1.5.1.2). Catalysed by pyrroline-5-carboxylate reductase: F7310_02610.
  L-Proline <=> (S)-1-Pyrroline-5-carboxylate. L-Proline + Quinone <=> (S)-1-Pyrroline-5-carboxylate + Hydroquinone (R01253, EC 1.5.5.2). Catalysed by RHH-type transcriptional regulator, proline utilization regulon repressor / proline dehydrogenase / delta 1-pyrroline-5-carboxylate dehydrogenase: F7310_05530.
  ATP + Glycerol <=> ADP + sn-Glycerol 3-phosphate (R00847, EC 2.7.1.30). Catalysed by glycerol kinase: F7310_09075.
  CDP-diacylglycerol <=> Phosphatidylserine. CDP-diacylglycerol + L-Serine <=> CMP + Phosphatidylserine (R01800, EC 2.7.8.8). Catalysed by CDP-diacylglycerol---serine O-phosphatidyltransferase: F7310_01965.
  Phosphatidylserine <=> Phosphatidylethanolamine. Phosphatidylserine <=> Phosphatidylethanolamine + CO2 (R02055, EC 4.1.1.65). Catalysed by phosphatidylserine decarboxylase: F7310_08240.
  Phosphatidate <=> CDP-diacylglycerol. CTP + Phosphatidate <=> Diphosphate + CDP-diacylglycerol (R01799, EC 2.7.7.41). Catalysed by phosphatidate cytidylyltransferase: F7310_01220.
  CDP-diacylglycerol <=> Phosphatidylcholine. CDP-diacylglycerol + Choline <=> CMP + Phosphatidylcholine (R05794, EC 2.7.8.24). Catalysed by phosphatidylcholine synthase: F7310_02590.
  Phosphatidate <=> 1-Acyl-sn-glycerol 3-phosphate. Phosphatidate + CoA <=> 1-Acyl-sn-glycerol 3-phosphate + Acyl-CoA (R02241, EC 2.3.1.51). Catalysed by 1-acyl-sn-glycerol-3-phosphate acyltransferase: F7310_10070, F7310_10075.
  1,2-Diacyl-sn-glycerol <=> Phosphatidate. ATP + 1,2-Diacyl-sn-glycerol <=> ADP + Phosphatidate (R02240, EC 2.7.1.107). Catalysed by diacylglycerol kinase (ATP): F7310_00415.
  ADP <=> ATP. ATP + NDP <=> ADP + Nucleoside triphosphate (R00331, EC 2.7.4.6). Catalysed by nucleoside-diphosphate kinase: F7310_01475.
  L-Ornithine <=> L-Glutamate 5-semialdehyde. L-Ornithine + 2-Oxoglutarate <=> L-Glutamate 5-semialdehyde + L-Glutamate (R00667, EC 2.6.1.13). Catalysed by ornithine--oxo-acid transaminase: F7310_01430.
  N-Acetyl-L-glutamate 5-semialdehyde <=> N-Acetyl-L-glutamate 5-phosphate. N-Acetyl-L-glutamate 5-semialdehyde + Orthophosphate + NADP+ <=> N-Acetyl-L-glutamate 5-phosphate + NADPH + H+ (R03443, EC 1.2.1.38). Catalysed by N-acetyl-gamma-glutamyl-phosphate reductase: F7310_01425.
  L-Ornithine <=> L-Proline. L-Ornithine <=> L-Proline + Ammonia (R00671, EC 4.3.1.12). Catalysed by ornithine cyclodeaminase: F7310_02730.
  sn-Glycerol 3-phosphate <=> Glycerone phosphate. sn-Glycerol 3-phosphate + NAD+ <=> Glycerone phosphate + NADH + H+ (R00842, EC 1.1.1.94). Catalysed by glycerol-3-phosphate dehydrogenase (NAD(P)+): F7310_02145.
  sn-Glycerol 3-phosphate <=> Glycerone phosphate. sn-Glycerol 3-phosphate + NADP+ <=> Glycerone phosphate + NADPH + H+ (R00844, EC 1.1.1.94). Catalysed by glycerol-3-phosphate dehydrogenase (NAD(P)+): F7310_02145.
  sn-Glycerol 3-phosphate <=> Glycerone phosphate. sn-Glycerol 3-phosphate + FAD <=> Glycerone phosphate + FADH2 (R00848, EC 1.1.5.3). Catalysed by glycerol-3-phosphate dehydrogenase: F7310_09070.
  sn-Glycerol 3-phosphate <=> 1-Acyl-sn-glycerol 3-phosphate. Acyl phosphate + sn-Glycerol 3-phosphate <=> 1-Acyl-sn-glycerol 3-phosphate + Orthophosphate (R12241, EC 2.3.1.275). Catalysed by acyl phosphate:glycerol-3-phosphate acyltransferase: F7310_03915.
  D-Ribulose 5-phosphate <=> D-Xylulose 5-phosphate (R01529, EC 5.1.3.1). Catalysed by ribulose-phosphate 3-epimerase: F7310_06830.
  2-Polyprenyl-6-methoxyphenol <=> 2-Polyprenyl-6-methoxy-1,4-benzoquinone. 2-Polyprenyl-6-methoxyphenol + Oxygen <=> 2-Polyprenyl-6-methoxy-1,4-benzoquinone + H2O (R08773, EC 1.14.13.-). Catalysed by 2-octaprenyl-6-methoxyphenol hydroxylase: F7310_06935.
  2-Polyprenyl-6-methoxy-1,4-benzoquinone <=> 2-Polyprenyl-3-methyl-6-methoxy-1,4-benzoquinone. 2-Polyprenyl-6-methoxy-1,4-benzoquinone + S-Adenosyl-L-methionine <=> 2-Polyprenyl-3-methyl-6-methoxy-1,4-benzoquinone + S-Adenosyl-L-homocysteine (R08774). Catalysed by demethylmenaquinone methyltransferase / 2-methoxy-6-polyprenyl-1,4-benzoquinol methylase: F7310_02455.
  2-Polyprenyl-3-methyl-6-methoxy-1,4-benzoquinone <=> 2-Polyprenyl-3-methyl-5-hydroxy-6-methoxy-1,4-benzoquinone. 2-Polyprenyl-3-methyl-6-methoxy-1,4-benzoquinone + Reduced acceptor + Oxygen <=> 2-Polyprenyl-3-methyl-5-hydroxy-6-methoxy-1,4-benzoquinone + Acceptor + H2O (R08775, EC 1.14.13.-). Catalysed by 3-demethoxyubiquinol 3-hydroxylase: F7310_05400.
  D-Fructose 1,6-bisphosphate <=> Glycerone phosphate + D-Glyceraldehyde 3-phosphate (R01068, EC 4.1.2.13). Catalysed by fructose-bisphosphate aldolase, class II: F7310_07290.
  D-Glyceraldehyde 3-phosphate <=> Glycerone phosphate (R01015, EC 5.3.1.1). Catalysed by triosephosphate isomerase (TIM): F7310_09320.
  D-Glyceraldehyde 3-phosphate <=> 3-Phospho-D-glyceroyl phosphate. D-Glyceraldehyde 3-phosphate + Orthophosphate + NAD+ <=> 3-Phospho-D-glyceroyl phosphate + NADH + H+ (R01061, EC 1.2.1.12). Catalysed by glyceraldehyde 3-phosphate dehydrogenase (phosphorylating): F7310_07305.
  D-Glyceraldehyde 3-phosphate + D-Fructose 6-phosphate <=> D-Erythrose 4-phosphate + D-Xylulose 5-phosphate. D-Fructose 6-phosphate + D-Glyceraldehyde 3-phosphate <=> D-Erythrose 4-phosphate + D-Xylulose 5-phosphate (R01067, EC 2.2.1.1). Catalysed by transketolase: F7310_07310.
  D-Glyceraldehyde 3-phosphate + Sedoheptulose 7-phosphate <=> D-Xylulose 5-phosphate + D-Ribose 5-phosphate. Sedoheptulose 7-phosphate + D-Glyceraldehyde 3-phosphate <=> D-Ribose 5-phosphate + D-Xylulose 5-phosphate (R01641, EC 2.2.1.1). Catalysed by transketolase: F7310_07310.
  D-Ribose 5-phosphate <=> 5-Phospho-alpha-D-ribose 1-diphosphate. ATP + D-Ribose 5-phosphate <=> AMP + 5-Phospho-alpha-D-ribose 1-diphosphate (R01049, EC 2.7.6.1). Catalysed by ribose-phosphate pyrophosphokinase: F7310_04310.
  D-Ribose 5-phosphate <=> D-Ribulose 5-phosphate (R01056, EC 5.3.1.6). Catalysed by ribose 5-phosphate isomerase A: F7310_06600.
  D-Glyceraldehyde 3-phosphate + Sedoheptulose 7-phosphate <=> D-Erythrose 4-phosphate + D-Fructose 6-phosphate. Sedoheptulose 7-phosphate + D-Glyceraldehyde 3-phosphate <=> D-Erythrose 4-phosphate + D-Fructose 6-phosphate (R08575, EC 2.2.1.2). Catalysed by transaldolase: F7310_05930.
  D-Fructose 6-phosphate <=> D-Fructose 1,6-bisphosphate. D-Fructose 1,6-bisphosphate + H2O <=> D-Fructose 6-phosphate + Orthophosphate (R00762, EC 3.1.3.11). Catalysed by fructose-1,6-bisphosphatase II: F7310_01695.
  2-Oxoadipate <=> Glutaryl-CoA. 2-Oxoadipate + CoA + NAD+ <=> Glutaryl-CoA + CO2 + NADH + H+ (R01933, EC 1.2.1.-). Catalysed by dihydrolipoyl dehydrogenase: F7310_08305; 2-oxoglutarate dehydrogenase E2 component (dihydrolipoamide succinyltransferase): F7310_09335.
  Indole <=> L-Tryptophan. L-Serine + Indole <=> L-Tryptophan + H2O (R00674, EC 4.2.1.20). Catalysed by tryptophan synthase alpha chain: F7310_09910; tryptophan synthase beta chain: F7310_09905.
  L-Arginine <=> Urea + L-Ornithine. L-Arginine + H2O <=> L-Ornithine + Urea (R00551, EC 3.5.3.1). Catalysed by arginase: F7310_02735.
  Prephenate <=> 3-(4-Hydroxyphenyl)pyruvate. Prephenate + NAD+ <=> 3-(4-Hydroxyphenyl)pyruvate + CO2 + NADH + H+ (R01728, EC 1.3.1.12). Catalysed by prephenate dehydrogenase: F7310_00225.
  Isocitrate <=> Oxalosuccinate. Isocitrate + NADP+ <=> Oxalosuccinate + NADPH + H+ (R01899, EC 1.1.1.42). Catalysed by isocitrate dehydrogenase: F7310_02785.
  Oxalosuccinate <=> 2-Oxoglutarate. Oxalosuccinate <=> 2-Oxoglutarate + CO2 (R00268, EC 1.1.1.42). Catalysed by isocitrate dehydrogenase: F7310_02785.
  (S)-Malate <=> Fumarate. (S)-Malate <=> Fumarate + H2O (R01082, EC 4.2.1.2). Catalysed by fumarate hydratase, class I: F7310_01895; fumarate hydratase, class II: F7310_00445.
  D-Glucose 1-phosphate <=> alpha-D-Glucose 6-phosphate (R00959, EC 5.4.2.2). Catalysed by phosphoglucomutase: F7310_07980.
  alpha-D-Glucose 6-phosphate <=> beta-D-Glucose 6-phosphate (R02739, EC 5.3.1.9). Catalysed by glucose-6-phosphate isomerase: F7310_04640.
  alpha-D-Glucose 6-phosphate <=> beta-D-Fructose 6-phosphate (R02740, EC 5.3.1.9). Catalysed by glucose-6-phosphate isomerase: F7310_04640.
  alpha-D-Glucose 6-phosphate <=> D-Fructose 6-phosphate (R13199, EC 5.3.1.9). Catalysed by glucose-6-phosphate isomerase: F7310_04640.
  D-Glucose 1-phosphate <=> D-Glucose 6-phosphate (R08639, EC 5.4.2.2). Catalysed by phosphoglucomutase: F7310_07980.
  D-Glucose 6-phosphate <=> D-Glucose. ATP + D-Glucose <=> ADP + D-Glucose 6-phosphate (R00299, EC 2.7.1.2). Catalysed by glucokinase: F7310_02460; glucokinase: F7310_03270, F7310_03275, F7310_04990.
  D-Glucose 6-phosphate <=> D-Fructose 6-phosphate (R00771, EC 5.3.1.9). Catalysed by glucose-6-phosphate isomerase: F7310_04640.
  1D-myo-Inositol 3-phosphate <=> myo-Inositol. 1D-myo-Inositol 3-phosphate + H2O <=> myo-Inositol + Orthophosphate (R01187, EC 3.1.3.25). Catalysed by myo-inositol-1(or 4)-monophosphatase: F7310_07375.
  Starch <=> D-Glucose 1-phosphate. Starch + Orthophosphate <=> Amylose + D-Glucose 1-phosphate (R02111, EC 2.4.1.1). Catalysed by glycogen phosphorylase: F7310_07965; 4-alpha-glucanotransferase: F7310_07960; pullulanase: F7310_07990.
  alpha,alpha-Trehalose <=> D-Glucose. alpha,alpha-Trehalose + H2O <=> 2 D-Glucose (R00010, EC 3.2.1.28). Catalysed by alpha,alpha-trehalase: F7310_07285.
  L-Homoserine <=> O-Succinyl-L-homoserine. Succinyl-CoA + L-Homoserine <=> CoA + O-Succinyl-L-homoserine (R01777, EC 2.3.1.46). Catalysed by homoserine O-succinyltransferase/O-acetyltransferase: F7310_08005.
  Succinate <=> Succinyl-CoA. ATP + Succinate + CoA <=> ADP + Orthophosphate + Succinyl-CoA (R00405, EC 6.2.1.5). Catalysed by succinyl-CoA synthetase alpha subunit: F7310_03135; succinyl-CoA synthetase beta subunit: F7310_03140.
  Succinate <=> Fumarate. Quinone + Succinate <=> Hydroquinone + Fumarate (R02164, EC 1.3.5.1). Catalysed by succinate dehydrogenase flavoprotein subunit: F7310_09350; succinate dehydrogenase iron-sulfur subunit: F7310_09345; succinate dehydrogenase cytochrome b subunit: F7310_09360; succinate dehydrogenase membrane anchor subunit: F7310_09355.
  L-Threonine <=> Glycine. L-Threonine <=> Glycine + Acetaldehyde (R00751, EC 4.1.2.48). Catalysed by threonine aldolase: F7310_06610.
  Penicillin <=> Penicilloic acid. Penicillin + H2O <=> Penicilloic acid (R06363, EC 3.5.2.6). Catalysed by beta-lactamase class A: F7310_04340.
  Fe-coproporphyrin III <=> Coproporphyrin III. Fe-coproporphyrin III + 2 H+ <=> Coproporphyrin III + Fe2+ (R11329, EC 4.99.1.9). Catalysed by protoporphyrin/coproporphyrin ferrochelatase: F7310_05495.
  Aminofructose 6-phosphate <=> Iminoerythrose 4-phosphate. Aminofructose 6-phosphate + D-Ribose 5-phosphate <=> Iminoerythrose 4-phosphate + Sedoheptulose 7-phosphate (R06590, EC 2.2.1.1). Catalysed by transketolase: F7310_07310.
  AMP <=> ADP. ATP + AMP <=> 2 ADP (R00127, EC 2.7.4.3). Catalysed by adenylate kinase: F7310_05585.
  IMP <=> 1-(5'-Phosphoribosyl)-5-formamido-4-imidazolecarboxamide. IMP + H2O <=> 1-(5'-Phosphoribosyl)-5-formamido-4-imidazolecarboxamide (R01127, EC 3.5.4.10). Catalysed by phosphoribosylaminoimidazolecarboxamide formyltransferase / IMP cyclohydrolase: F7310_00895.
  IMP <=> Xanthosine 5'-phosphate. IMP + NAD+ + H2O <=> Xanthosine 5'-phosphate + NADH + H+ (R01130, EC 1.1.1.205). Catalysed by IMP dehydrogenase: F7310_06945.
  Xanthosine 5'-phosphate <=> Xanthine. Xanthosine 5'-phosphate + Diphosphate <=> Xanthine + 5-Phospho-alpha-D-ribose 1-diphosphate (R02142, EC 2.4.2.8). Catalysed by hypoxanthine phosphoribosyltransferase: F7310_00905.
  Xanthosine <=> Xanthine. Xanthosine + Orthophosphate <=> Xanthine + alpha-D-Ribose 1-phosphate (R02297, EC 2.4.2.1). Catalysed by purine-nucleoside phosphorylase: F7310_04665.
  L-Asparagine <=> L-Aspartate. L-Asparagine + H2O <=> L-Aspartate + Ammonia (R00485, EC 3.5.1.1). Catalysed by L-asparaginase: F7310_03990; L-asparaginase / beta-aspartyl-peptidase: F7310_06735.
  Ethanol <=> Acetaldehyde. Ethanol + NAD+ <=> Acetaldehyde + NADH + H+ (R00754, EC 1.1.1.1). Catalysed by S-(hydroxymethyl)glutathione dehydrogenase / alcohol dehydrogenase: F7310_02205.
  5-Phosphoribosylamine <=> 5-Phospho-alpha-D-ribose 1-diphosphate. 5-Phosphoribosylamine + Diphosphate + L-Glutamate <=> L-Glutamine + 5-Phospho-alpha-D-ribose 1-diphosphate + H2O (R01072, EC 2.4.2.14). Catalysed by amidophosphoribosyltransferase: F7310_09695.
  L-Leucine <=> 4-Methyl-2-oxopentanoate. L-Leucine + 2-Oxoglutarate <=> 4-Methyl-2-oxopentanoate + L-Glutamate (R01090, EC 2.6.1.42). Catalysed by branched-chain amino acid aminotransferase: F7310_00275.
  alpha-D-Glucose <=> beta-D-Glucose (R01602, EC 5.1.3.3). Catalysed by aldose 1-epimerase: F7310_05510.
  beta-D-Glucose <=> beta-D-Glucose 6-phosphate. ATP + beta-D-Glucose <=> ADP + beta-D-Glucose 6-phosphate (R01600, EC 2.7.1.2). Catalysed by glucokinase: F7310_02460; glucokinase: F7310_03270, F7310_03275, F7310_04990.
  alpha-D-Glucose <=> alpha-D-Glucose 6-phosphate. ATP + alpha-D-Glucose <=> ADP + alpha-D-Glucose 6-phosphate (R01786, EC 2.7.1.2). Catalysed by glucokinase: F7310_02460; glucokinase: F7310_03270, F7310_03275, F7310_04990.
  Prunasin <=> Mandelonitrile. Prunasin + H2O <=> Mandelonitrile + D-Glucose (R02558, EC 3.2.1.21). Catalysed by beta-glucosidase: F7310_05320.
  Prunasin <=> Amygdalin. Prunasin + D-Glucose <=> Amygdalin + H2O (R02985, EC 3.2.1.21). Catalysed by beta-glucosidase: F7310_05320.
  5-Phosphoribosylamine <=> 5'-Phosphoribosylglycinamide. ATP + 5-Phosphoribosylamine + Glycine <=> ADP + Orthophosphate + 5'-Phosphoribosylglycinamide (R04144, EC 6.3.4.13). Catalysed by fusion protein PurCD: F7310_02255.
  5'-Phosphoribosylglycinamide <=> 5'-Phosphoribosyl-N-formylglycinamide. 10-Formyltetrahydrofolate + 5'-Phosphoribosylglycinamide <=> Tetrahydrofolate + 5'-Phosphoribosyl-N-formylglycinamide (R04325, EC 2.1.2.2). Catalysed by phosphoribosylglycinamide formyltransferase 1: F7310_02260.
  5'-Phosphoribosyl-N-formylglycinamide <=> 2-(Formamido)-N1-(5'-phosphoribosyl)acetamidine. ATP + 5'-Phosphoribosyl-N-formylglycinamide + L-Glutamine + H2O <=> ADP + Orthophosphate + 2-(Formamido)-N1-(5'-phosphoribosyl)acetamidine + L-Glutamate (R04463, EC 6.3.5.3). Catalysed by phosphoribosylformylglycinamidine synthase: F7310_09690.
  2-(Formamido)-N1-(5'-phosphoribosyl)acetamidine <=> Aminoimidazole ribotide. ATP + 2-(Formamido)-N1-(5'-phosphoribosyl)acetamidine <=> ADP + Orthophosphate + Aminoimidazole ribotide (R04208, EC 6.3.3.1). Catalysed by phosphoribosylformylglycinamidine cyclo-ligase: F7310_02250.
  Aminoimidazole ribotide <=> 5-Carboxyamino-1-(5-phospho-D-ribosyl)imidazole. ATP + Aminoimidazole ribotide + HCO3- <=> ADP + Orthophosphate + 5-Carboxyamino-1-(5-phospho-D-ribosyl)imidazole (R07404, EC 6.3.4.18). Catalysed by 5-(carboxyamino)imidazole ribonucleotide synthase: F7310_02275.
  5-Carboxyamino-1-(5-phospho-D-ribosyl)imidazole <=> 1-(5-Phospho-D-ribosyl)-5-amino-4-imidazolecarboxylate (R07405, EC 5.4.99.18). Catalysed by 5-(carboxyamino)imidazole ribonucleotide mutase: F7310_02270.
  1-(5-Phospho-D-ribosyl)-5-amino-4-imidazolecarboxylate <=> 1-(5'-Phosphoribosyl)-5-amino-4-(N-succinocarboxamide)-imidazole. ATP + 1-(5-Phospho-D-ribosyl)-5-amino-4-imidazolecarboxylate + L-Aspartate <=> ADP + Orthophosphate + 1-(5'-Phosphoribosyl)-5-amino-4-(N-succinocarboxamide)-imidazole (R04591, EC 6.3.2.6). Catalysed by fusion protein PurCD: F7310_02255.
  1-(5'-Phosphoribosyl)-5-amino-4-(N-succinocarboxamide)-imidazole <=> 1-(5'-Phosphoribosyl)-5-amino-4-imidazolecarboxamide. 1-(5'-Phosphoribosyl)-5-amino-4-(N-succinocarboxamide)-imidazole <=> Fumarate + 1-(5'-Phosphoribosyl)-5-amino-4-imidazolecarboxamide (R04559, EC 4.3.2.2). Catalysed by adenylosuccinate lyase: F7310_09660.
  1-(5'-Phosphoribosyl)-5-amino-4-imidazolecarboxamide <=> 1-(5'-Phosphoribosyl)-5-formamido-4-imidazolecarboxamide. 10-Formyltetrahydrofolate + 1-(5'-Phosphoribosyl)-5-amino-4-imidazolecarboxamide <=> Tetrahydrofolate + 1-(5'-Phosphoribosyl)-5-formamido-4-imidazolecarboxamide (R04560, EC 2.1.2.3). Catalysed by phosphoribosylaminoimidazolecarboxamide formyltransferase / IMP cyclohydrolase: F7310_00895.
  5'-Phosphoribosylglycinamide <=> 5'-Phosphoribosyl-N-formylglycinamide. Formate + ATP + 5'-Phosphoribosylglycinamide <=> ADP + Orthophosphate + 5'-Phosphoribosyl-N-formylglycinamide (R06974, EC 6.3.1.21). Catalysed by phosphoribosylglycinamide formyltransferase 2: F7310_09935.
  2-Octaprenyl-6-methoxy-1,4-benzoquinone <=> 2-Octaprenyl-3-methyl-6-methoxy-1,4-benzoquinone. 2-Octaprenyl-6-methoxy-1,4-benzoquinone + S-Adenosyl-L-methionine <=> 2-Octaprenyl-3-methyl-6-methoxy-1,4-benzoquinone + S-Adenosyl-L-homocysteine (R04990). Catalysed by demethylmenaquinone methyltransferase / 2-methoxy-6-polyprenyl-1,4-benzoquinol methylase: F7310_02455.
  2-Octaprenyl-3-methyl-5-hydroxy-6-methoxy-1,4-benzoquinone <=> Ubiquinone-8. 2-Octaprenyl-3-methyl-5-hydroxy-6-methoxy-1,4-benzoquinone + S-Adenosyl-L-methionine <=> Ubiquinone-8 + S-Adenosyl-L-homocysteine (R05614, EC 2.1.1.64). Catalysed by 2-polyprenyl-6-hydroxyphenyl methylase / 3-demethylubiquinone-9 3-methyltransferase: F7310_01810.
  UDP-glucose <=> D-Glucose 1-phosphate. UTP + D-Glucose 1-phosphate <=> Diphosphate + UDP-glucose (R00289, EC 2.7.7.9). Catalysed by UTP--glucose-1-phosphate uridylyltransferase: F7310_04565.
  D-Fructose <=> D-Fructose 6-phosphate. ATP + D-Fructose <=> ADP + D-Fructose 6-phosphate (R00760, EC 2.7.1.4). Catalysed by fructokinase: F7310_07065.
  Sucrose <=> D-Fructose. Sucrose + H2O <=> D-Fructose + D-Glucose (R00801, EC 3.2.1.20, 3.2.1.26). Catalysed by alpha-glucosidase: F7310_04800; beta-fructofuranosidase: F7310_00245.
  Enzyme N6-(dihydrolipoyl)lysine + NAD+ <=> Enzyme N6-(lipoyl)lysine + NADH + H+ (R07618, EC 1.8.1.4). Catalysed by dihydrolipoyl dehydrogenase: F7310_08305.

Other genes on the map:
  F7310_00280: pyruvate, phosphate dikinase [K01006; EC 2.7.9.1]
  F7310_07325: phosphate acyltransferase [K03621; EC 2.3.1.274]

This pathway is Biosynthesis of secondary metabolites - Francisella uliginis.
KEGG pathway frx01110

Modules complete in this genome:
  Valine/isoleucine biosynthesis, pyruvate => valine / 2-oxobutanoate => isoleucine (M00019)
  Shikimate pathway, phosphoenolpyruvate + erythrose-4P => chorismate (M00022)
  Tryptophan biosynthesis, chorismate => tryptophan (M00023)
  Histidine biosynthesis, PRPP => histidine (M00026)
  Threonine biosynthesis, aspartate => homoserine => threonine (M00018)
  Leucine biosynthesis, 2-oxoisovalerate => 2-oxoisocaproate (M00432)
  dTDP-L-Rha biosynthesis, Glc-1P => dTDP-L-Rha (M00793)
